Transport, periplasmatic in Acinetobacter baumannii IS 235 (part 2 of 2)
Subsystem of AGORA2 Acinetobacter baumannii IS 235, a genome-scale metabolic model of Acinetobacter baumannii IS 235, version 2.01. It holds 301 reactions.

- ATP [cytosol] + Glycyl-L-tyrosine [periplasm] + H2O [cytosol] → ADP [cytosol] + Glycyl-L-tyrosine [cytosol] + H+ [cytosol] + phosphate [cytosol]. Glycyl-L-tyrosine transport via ABC system, periplasmatic, no gene assigned.
- Glycine [extracellular space] ⇌ Glycine [periplasm]. Glycine diffusion extracellular to periplasm, no gene assigned.
- Glycine [periplasm] + H+ [periplasm] ⇌ Glycine [cytosol] + H+ [cytosol]. Glycine Reversible Transport via Proton Symport, periplasmatic, no gene assigned.
- H2O [extracellular space] ⇌ H2O [periplasm]. Water diffusion extracellular to periplasm, no gene assigned.
- H2O [periplasm] ⇌ H2O [cytosol]. H2O Transport via Diffusion, periplasmatic, no gene assigned.
- Malonate [extracellular space] ⇌ Malonate [periplasm]. Malonate diffusion extracellular to periplasm, no gene assigned.
- Malonate [periplasm] + Sodium [periplasm] ⇌ Malonate [cytosol] + Sodium [cytosol]. Transport of malonate [extraorganism-cytosol](secondary symport), periplasmatic, no gene assigned.
- Hexadecanoate (n-C16:0) [extracellular space] ⇌ Hexadecanoate (n-C16:0) [periplasm]. Hexadecanoate (n-C16:0) diffusion extracellular to periplasm, no gene assigned.
- H+ [periplasm] + Hexadecanoate (n-C16:0) [periplasm] → H+ [cytosol] + Hexadecanoate (n-C16:0) [cytosol]. Hexadecanoate transport via proton symport, periplasmatic, no gene assigned.
- hexanesulfonate [extracellular space] ⇌ hexanesulfonate [periplasm]. hexanesulfonate diffusion extracellular to periplasm, no gene assigned.
- ATP [cytosol] + H2O [cytosol] + hexanesulfonate [periplasm] → ADP [cytosol] + H+ [cytosol] + hexanesulfonate [cytosol] + phosphate [cytosol]. hexanesulfonate transport via ABC system, periplasmatic, no gene assigned.
- ATP [cytosol] + H2O [cytosol] + Hg2+ [cytosol] → ADP [cytosol] + H+ [cytosol] + Hg2+ [periplasm] + phosphate [cytosol]. Mercury (Hg+2) ABC transporter, periplasmatic, no gene assigned.
- Hg2+ [extracellular space] ⇌ Hg2+ [periplasm]. Hg2+ diffusion extracellular to periplasm, no gene assigned.
- L-histidine [extracellular space] ⇌ L-histidine [periplasm]. L-histidine diffusion extracellular to periplasm, no gene assigned.
- L-histidine [cytosol] ⇌ L-histidine [periplasm]. Transport of L-Histidine by Y+ Transporter, periplasmatic, no gene assigned.
- ATP [cytosol] + H2O [cytosol] + L-histidine [periplasm] → ADP [cytosol] + H+ [cytosol] + L-histidine [cytosol] + phosphate [cytosol]. L-histidine transport via ABC system, periplasmatic (EC 3.6.3.21), no gene assigned.
- H+ [periplasm] + L-histidine [periplasm] → H+ [cytosol] + L-histidine [cytosol]. L histidine transport in via proton symport, periplasmatic, no gene assigned.
- Hypoxanthine [extracellular space] ⇌ Hypoxanthine [periplasm]. Hypoxanthine diffusion extracellular to periplasm, no gene assigned.
- Hypoxanthine [periplasm] ⇌ Hypoxanthine [cytosol]. Hypoxanthine Transport, periplasmatic, no gene assigned.
- H+ [extracellular space] ⇌ H+ [periplasm]. proton diffusion extracellular to periplasm, no gene assigned.
- L-isoleucine [extracellular space] ⇌ L-isoleucine [periplasm]. L-isoleucine diffusion extracellular to periplasm, no gene assigned.
- H+ [periplasm] + L-isoleucine [periplasm] ⇌ H+ [cytosol] + L-isoleucine [cytosol]. L-isoleucine reversible transport via proton symport, periplasmatic, no gene assigned.
- Isethionic acid [extracellular space] ⇌ Isethionic acid [periplasm]. Isethionic acid diffusion extracellular to periplasm, no gene assigned.
- ATP [cytosol] + H2O [cytosol] + Isethionic acid [periplasm] → ADP [cytosol] + H+ [cytosol] + Isethionic acid [cytosol] + phosphate [cytosol]. isethionate transport via ABC system, periplasmatic, no gene assigned.
- D-lactate [extracellular space] ⇌ D-lactate [periplasm]. D-lactate diffusion extracellular to periplasm, no gene assigned.
- H+ [periplasm] + D-lactate [periplasm] ⇌ H+ [cytosol] + D-lactate [cytosol]. D-Lactate Transport via Proton Symport, periplasmatic, no gene assigned.
- L-lactate [extracellular space] ⇌ L-lactate [periplasm]. L-lactate diffusion extracellular to periplasm, no gene assigned.
- H+ [periplasm] + L-lactate [periplasm] ⇌ H+ [cytosol] + L-lactate [cytosol]. L-Lactate Reversible Transport via Proton Symport, periplasmatic, no gene assigned.
- L-cysteate(1-) [extracellular space] ⇌ L-cysteate(1-) [periplasm]. L-cysteate(1-) diffusion extracellular to periplasm, no gene assigned.
- L-cysteate(1-) [periplasm] + ATP [cytosol] + H2O [cytosol] → L-cysteate(1-) [cytosol] + ADP [cytosol] + H+ [cytosol] + phosphate [cytosol]. L-cysteate transport via ABC system, periplasmatic, no gene assigned.
- L-leucine [extracellular space] ⇌ L-leucine [periplasm]. L-leucine diffusion extracellular to periplasm, no gene assigned.
- H+ [periplasm] + L-leucine [periplasm] ⇌ H+ [cytosol] + L-leucine [cytosol]. L-leucine reversible transport via proton symport, periplasmatic, no gene assigned.
- L-lysine [extracellular space] ⇌ L-lysine [periplasm]. L-lysine diffusion extracellular to periplasm, no gene assigned.
- H+ [periplasm] + L-lysine [cytosol] → H+ [cytosol] + L-lysine [periplasm]. L-lysine transport out via proton antiport (cytoplasm to extracellular), periplasmatic, no gene assigned.
- Maltose [extracellular space] ⇌ Maltose [periplasm]. Maltose diffusion extracellular to periplasm, no gene assigned.
- Maltose [periplasm] + Phosphoenolpyruvate [cytosol] → Maltose 6-phosphate [cytosol] + Pyruvate [cytosol]. maltose transport via PEP:Pyr PTS, periplasmatic, no gene assigned.
- L-malate [extracellular space] ⇌ L-malate [periplasm]. (S)-malate(2-) diffusion extracellular to periplasm, no gene assigned.
- 2 H+ [periplasm] + L-malate [periplasm] → 2 H+ [cytosol] + L-malate [cytosol]. Malate transport via proton symport (2 H), periplasmatic, no gene assigned.
- H+ [periplasm] + L-malate [periplasm] ⇌ H+ [cytosol] + L-malate [cytosol]. L-malate reversible transport via proton symport, periplasmatic, no gene assigned.
- D-Mannose [extracellular space] ⇌ D-Mannose [periplasm]. D-Mannose diffusion extracellular to periplasm, no gene assigned.
- D-Mannose [periplasm] + Phosphoenolpyruvate [cytosol] → D-Mannose 6-phosphate [cytosol] + Pyruvate [cytosol]. D-mannose transport via PEP:Pyr PTS, periplasmatic, no gene assigned.
- methanol [extracellular space] ⇌ methanol [periplasm]. methanol diffusion extracellular to periplasm, no gene assigned.
- methanol [periplasm] ⇌ methanol [cytosol]. Methanol Diffusion, periplasmatic, no gene assigned.
- L-methionyl-L-alanine [extracellular space] ⇌ L-methionyl-L-alanine [periplasm]. L-methionyl-L-alanine diffusion extracellular to periplasm, no gene assigned.
- ATP [cytosol] + H2O [cytosol] + L-methionyl-L-alanine [periplasm] → ADP [cytosol] + H+ [cytosol] + L-methionyl-L-alanine [cytosol] + phosphate [cytosol]. L-methionyl-L-alanine transport via ABC system, periplasmatic, no gene assigned.
- L-methionine-R-sulfoxide [extracellular space] ⇌ L-methionine-R-sulfoxide [periplasm]. L-methionine-R-sulfoxide diffusion extracellular to periplasm, no gene assigned.
- ATP [cytosol] + H2O [cytosol] + L-methionine-R-sulfoxide [periplasm] → ADP [cytosol] + H+ [cytosol] + L-methionine-R-sulfoxide [cytosol] + phosphate [cytosol]. L-methionine R-oxide transport via ABC system, periplasmatic, no gene assigned.
- L-Methionine Sulfoxide [extracellular space] ⇌ L-Methionine Sulfoxide [periplasm]. L-Methionine Sulfoxide diffusion extracellular to periplasm, no gene assigned.
- ATP [cytosol] + H2O [cytosol] + L-Methionine Sulfoxide [periplasm] → ADP [cytosol] + H+ [cytosol] + L-Methionine Sulfoxide [cytosol] + phosphate [cytosol]. L-methionine S-oxide transport via ABC system, periplasmatic, no gene assigned.
- D-Methionine [extracellular space] ⇌ D-Methionine [periplasm]. D-Methionine diffusion extracellular to periplasm, no gene assigned.
- ATP [cytosol] + H2O [cytosol] + D-Methionine [periplasm] → ADP [cytosol] + H+ [cytosol] + D-Methionine [cytosol] + phosphate [cytosol]. D-methionine transport via ABC system, periplasmatic, no gene assigned.
- L-methionine [extracellular space] ⇌ L-methionine [periplasm]. L-methionine diffusion extracellular to periplasm, no gene assigned.
- ATP [cytosol] + H2O [cytosol] + L-methionine [periplasm] → ADP [cytosol] + H+ [cytosol] + L-methionine [cytosol] + phosphate [cytosol]. L-methionine transport via ABC system, periplasmatic, no gene assigned.
- magnesium [extracellular space] ⇌ magnesium [periplasm]. magnesium diffusion extracellular to periplasm, no gene assigned.
- ATP [cytosol] + H2O [cytosol] + magnesium [periplasm] → ADP [cytosol] + H+ [cytosol] + magnesium [cytosol] + phosphate [cytosol]. magnesium transport via ABC system, periplasmatic, no gene assigned.
- magnesium [cytosol] ⇌ magnesium [periplasm]. magnesium transport in/out via permease (no H+), periplasmatic, no gene assigned.
- Menaquinone 8 [cytosol] ⇌ Menaquinone 8 [periplasm]. Menaquinone Secretion/ Uptake (Menaquinone 8), periplasmatic, no gene assigned.
- Menaquinone 8 [extracellular space] ⇌ Menaquinone 8 [periplasm]. Menaquinone 8 diffusion extracellular to periplasm, no gene assigned.
- Mn2+ [extracellular space] ⇌ Mn2+ [periplasm]. Mn2+ diffusion extracellular to periplasm, no gene assigned.
- H+ [periplasm] + Mn2+ [periplasm] → H+ [cytosol] + Mn2+ [cytosol]. manganese transport in via proton symport, periplasmatic, no gene assigned.
- D-Mannitol [extracellular space] ⇌ D-Mannitol [periplasm]. D-Mannitol diffusion extracellular to periplasm, no gene assigned.
- D-Mannitol [periplasm] + Phosphoenolpyruvate [cytosol] → D-Mannitol 1-phosphate [cytosol] + Pyruvate [cytosol]. mannitol transport via PEP:Pyr PTS, periplasmatic, no gene assigned.
- 3-(n-Morpholino)Propanesulfonic Acid [extracellular space] ⇌ 3-(n-Morpholino)Propanesulfonic Acid [periplasm]. 3-(n-Morpholino)Propanesulfonic Acid diffusion extracellular to periplasm, no gene assigned.
- ATP [cytosol] + H2O [cytosol] + 3-(n-Morpholino)Propanesulfonic Acid [periplasm] → ADP [cytosol] + H+ [cytosol] + 3-(n-Morpholino)Propanesulfonic Acid [cytosol] + phosphate [cytosol]. MOPS transport via ABC system, periplasmatic, no gene assigned.
- methanesulfonate [extracellular space] ⇌ methanesulfonate [periplasm]. methanesulfonate diffusion extracellular to periplasm, no gene assigned.
- ATP [cytosol] + H2O [cytosol] + methanesulfonate [periplasm] → ADP [cytosol] + H+ [cytosol] + methanesulfonate [cytosol] + phosphate [cytosol]. methanesulfonate transport via ABC system (periplasm), periplasmatic, no gene assigned.
- Sodium [extracellular space] ⇌ Sodium [periplasm]. Sodium diffusion extracellular to periplasm, no gene assigned.
- Nicotinate [extracellular space] ⇌ Nicotinate [periplasm]. Nicotinate diffusion extracellular to periplasm, no gene assigned.
- Nicotinate [periplasm] → Nicotinate [cytosol]. Uptake of Nicotinic Acid , periplasmatic, no gene assigned.
- Nitrosochloramphenicol [extracellular space] ⇌ Nitrosochloramphenicol [periplasm]. Nitrosochloramphenicol diffusion extracellular to periplasm, no gene assigned.
- Nitrosochloramphenicol [periplasm] ⇌ Nitrosochloramphenicol [cytosol]. Nitrosochloramphenicol transport, reversible, hypothetical reaction, periplasmatic, no gene assigned.
- Ammonium [periplasm] ⇌ Ammonium [cytosol]. Transport of Ammonium ion, periplasmatic, no gene assigned.
- Ammonium [extracellular space] ⇌ Ammonium [periplasm]. Ammonium diffusion extracellular to periplasm, no gene assigned.
- Nitrite [extracellular space] ⇌ Nitrite [periplasm]. Nitrite diffusion extracellular to periplasm, no gene assigned.
- Nitrate [extracellular space] ⇌ Nitrate [periplasm]. Nitrate diffusion extracellular to periplasm, no gene assigned.
- ATP [cytosol] + H2O [cytosol] + Nitrate [periplasm] → ADP [cytosol] + H+ [cytosol] + Nitrate [cytosol] + phosphate [cytosol]. nitrate transport via ABC system, periplasmatic (EC 3.6.3.26), no gene assigned.
- H+ [periplasm] + Nitrate [periplasm] → H+ [cytosol] + Nitrate [cytosol]. nitrate transport in via proton symport, periplasmatic, no gene assigned.
- Nitrazepam, Benzalin, Neozepam [extracellular space] ⇌ Nitrazepam, Benzalin, Neozepam [periplasm]. Nitrazepam, Benzalin, Neozepam diffusion extracellular to periplasm, no gene assigned.
- Nitrazepam, Benzalin, Neozepam [periplasm] ⇌ Nitrazepam, Benzalin, Neozepam [cytosol]. Nitrazepam transport, reversible, hypothetical reaction, periplasmatic, no gene assigned.
- O2 [periplasm] → O2 [cytosol]. O2 transport in via diffusion, periplasmatic, no gene assigned.
- O2 [extracellular space] ⇌ O2 [periplasm]. O2 diffusion extracellular to periplasm, no gene assigned.
- octadecanoate (n-C18:0) [extracellular space] ⇌ octadecanoate (n-C18:0) [periplasm]. octadecanoate (n-C18:0) diffusion extracellular to periplasm, no gene assigned.
- H+ [periplasm] + octadecanoate (n-C18:0) [periplasm] → H+ [cytosol] + octadecanoate (n-C18:0) [cytosol]. Octadecanoate transport via proton symport, periplasmatic, no gene assigned.
- oxalate(2-) [cytosol] → oxalate(2-) [periplasm]. Oxalate secretion by diffusion, periplasmatic, no gene assigned.
- oxalate(2-) [extracellular space] ⇌ oxalate(2-) [periplasm]. oxalate(2-) diffusion extracellular to periplasm, no gene assigned.
- phenylacetate [extracellular space] ⇌ phenylacetate [periplasm]. phenylacetate diffusion extracellular to periplasm, no gene assigned.
- H+ [periplasm] + phenylacetate [periplasm] ⇌ H+ [cytosol] + phenylacetate [cytosol]. phenylacetate transport in via proton symporter, periplasmatic, no gene assigned.
- Lead [extracellular space] ⇌ Lead [periplasm]. Lead diffusion extracellular to periplasm, no gene assigned.
- ATP [cytosol] + H2O [cytosol] + Lead [cytosol] → ADP [cytosol] + H+ [cytosol] + Lead [periplasm] + phosphate [cytosol]. Lead (Pb+2) ABC transporter, periplasmatic, no gene assigned.
- Protoheme [extracellular space] ⇌ Protoheme [periplasm]. Protoheme diffusion extracellular to periplasm, no gene assigned.
- ATP [cytosol] + H2O [cytosol] + Protoheme [periplasm] → ADP [cytosol] + H+ [cytosol] + Protoheme [cytosol] + phosphate [cytosol]. Heme transport via ABC system, periplasmatic, no gene assigned.
- L-phenylalanine [extracellular space] ⇌ L-phenylalanine [periplasm]. L-phenylalanine diffusion extracellular to periplasm, no gene assigned.
- H+ [periplasm] + L-phenylalanine [periplasm] → H+ [cytosol] + L-phenylalanine [cytosol]. L-phenylalanine transport via proton symport, periplasmatic, no gene assigned.
- L-phenylalanine [periplasm] ⇌ L-phenylalanine [cytosol]. Transport of L-Phenylalanine  via Diffusion, periplasmatic, no gene assigned.
- keto-phenylpyruvate [extracellular space] ⇌ keto-phenylpyruvate [periplasm]. keto-phenylpyruvate diffusion extracellular to periplasm, no gene assigned.
- H+ [periplasm] + keto-phenylpyruvate [periplasm] ⇌ H+ [cytosol] + keto-phenylpyruvate [cytosol]. Phenylpyruvate transport in via proton symport reversible, periplasmatic, no gene assigned.
- Pimelate [extracellular space] ⇌ Pimelate [periplasm]. Pimelate diffusion extracellular to periplasm, no gene assigned.
- Pimelate [periplasm] ⇌ Pimelate [cytosol]. pimelate transport via diffusion, reversible, periplasmatic, no gene assigned.
- ATP [cytosol] + H2O [cytosol] + phosphate [periplasm] → ADP [cytosol] + H+ [cytosol] + 2 phosphate [cytosol]. phosphate transport via ABC system, periplasmatic, no gene assigned.
- H+ [periplasm] + phosphate [periplasm] → H+ [cytosol] + phosphate [cytosol]. PIt6b irreversible, periplasmatic, no gene assigned.
- 3 Sodium [periplasm] + phosphate [periplasm] → 3 Sodium [cytosol] + phosphate [cytosol]. PIt7ir, periplasmatic, no gene assigned.
- phosphate [extracellular space] ⇌ phosphate [periplasm]. hydrogenphosphate diffusion extracellular to periplasm, no gene assigned.
- (R)-Pantothenate [extracellular space] ⇌ (R)-Pantothenate [periplasm]. (R)-Pantothenate diffusion extracellular to periplasm, no gene assigned.
- Sodium [periplasm] + (R)-Pantothenate [periplasm] → Sodium [cytosol] + (R)-Pantothenate [cytosol]. Pantothenate sodium symporter, periplasmatic, no gene assigned.
- H+ [cytosol] + Diphosphate [cytosol] → H+ [periplasm] + Diphosphate [periplasm]. Diphosphate export via proton symport, periplasmatic, no gene assigned.
- Diphosphate [extracellular space] ⇌ Diphosphate [periplasm]. Diphosphate diffusion extracellular to periplasm, no gene assigned.
- L-proline [extracellular space] ⇌ L-proline [periplasm]. L-proline diffusion extracellular to periplasm, no gene assigned.
- L-proline [periplasm] ⇌ L-proline [cytosol]. Transport of Proline via Pat4, periplasmatic, no gene assigned.
- ATP [cytosol] + H2O [cytosol] + L-proline [periplasm] → ADP [cytosol] + H+ [cytosol] + phosphate [cytosol] + L-proline [cytosol]. L-proline transport via ABC system, periplasmatic, no gene assigned.
- H+ [periplasm] + L-proline [periplasm] → H+ [cytosol] + L-proline [cytosol]. L proline transport in via proton symport, periplasmatic, no gene assigned.
- Sodium [periplasm] + L-proline [periplasm] → Sodium [cytosol] + L-proline [cytosol]. Na+/Proline-L Symporter, periplasmatic, no gene assigned.
- Riboflavin [extracellular space] ⇌ Riboflavin [periplasm]. Riboflavin diffusion extracellular to periplasm, no gene assigned.
- H+ [periplasm] + Riboflavin [periplasm] ⇌ H+ [cytosol] + Riboflavin [cytosol]. riboflavin transport in via proton symport reversible, periplasmatic, no gene assigned.
- Salicin [extracellular space] ⇌ Salicin [periplasm]. Salicin diffusion extracellular to periplasm, no gene assigned.
- Phosphoenolpyruvate [cytosol] + Salicin [periplasm] → Pyruvate [cytosol] + Salicin 6-phosphate [cytosol]. salicin transport via PEP:Pyr PTS, periplasmatic, no gene assigned.
- D-glucitol [extracellular space] ⇌ D-glucitol [periplasm]. D-glucitol diffusion extracellular to periplasm, no gene assigned.
- Phosphoenolpyruvate [cytosol] + D-glucitol [periplasm] → Pyruvate [cytosol] + D-Sorbitol 6-phosphate [cytosol]. D sorbitol transport via PEPPyr PTS, periplasmatic, no gene assigned.
- D-serine [extracellular space] ⇌ D-serine [periplasm]. D-serine diffusion extracellular to periplasm, no gene assigned.
- H+ [periplasm] + D-serine [periplasm] ⇌ H+ [cytosol] + D-serine [cytosol]. d_Serine transport via proton symport, periplasmatic, no gene assigned.
- L-serine [extracellular space] ⇌ L-serine [periplasm]. L-serine diffusion extracellular to periplasm, no gene assigned.
- H+ [periplasm] + L-serine [periplasm] ⇌ H+ [cytosol] + L-serine [cytosol]. L-serine reversible transport via proton symport, periplasmatic, no gene assigned.
- sulfate [extracellular space] ⇌ sulfate [periplasm]. sulfate diffusion extracellular to periplasm, no gene assigned.
- H+ [periplasm] + sulfate [periplasm] ⇌ H+ [cytosol] + sulfate [cytosol]. sulfate transport in via proton symport, periplasmatic, no gene assigned.
- ATP [cytosol] + H2O [cytosol] + sulfate [periplasm] → ADP [cytosol] + H+ [cytosol] + phosphate [cytosol] + sulfate [cytosol]. sulfate transport via ABC system, periplasmatic (EC 3.6.3.25), no gene assigned.
- Spermidine [extracellular space] ⇌ Spermidine [periplasm]. Spermidine diffusion extracellular to periplasm, no gene assigned.
- ATP [cytosol] + H2O [cytosol] + Spermidine [periplasm] → ADP [cytosol] + H+ [cytosol] + phosphate [cytosol] + Spermidine [cytosol]. spermidine transport via ABC system, periplasmatic (EC 3.6.3.31), no gene assigned.
- Succinate [extracellular space] ⇌ Succinate [periplasm]. Succinate diffusion extracellular to periplasm, no gene assigned.
- 2 H+ [periplasm] + Succinate [periplasm] → 2 H+ [cytosol] + Succinate [cytosol]. succinate transport via proton symport (2 H), periplasmatic, no gene assigned.
- Succinate [cytosol] ⇌ Succinate [periplasm]. Succinate transport via diffusion, periplasmatic, no gene assigned.
- Sucrose [extracellular space] ⇌ Sucrose [periplasm]. Sucrose diffusion extracellular to periplasm, no gene assigned.
- Phosphoenolpyruvate [cytosol] + Sucrose [periplasm] → Pyruvate [cytosol] + Sucrose 6-phosphate [cytosol]. sucrose transport via PEP:Pyr PTS, periplasmatic, no gene assigned.
- sulfoacetate [extracellular space] ⇌ sulfoacetate [periplasm]. sulfoacetate diffusion extracellular to periplasm, no gene assigned.
- ATP [cytosol] + H2O [cytosol] + sulfoacetate [periplasm] → ADP [cytosol] + H+ [cytosol] + phosphate [cytosol] + sulfoacetate [cytosol]. sulfoacetate transport via ABC system, periplasmatic, no gene assigned.
- Taurine [extracellular space] ⇌ Taurine [periplasm]. Taurine diffusion extracellular to periplasm, no gene assigned.
- ATP [cytosol] + H2O [cytosol] + Taurine [periplasm] → ADP [cytosol] + H+ [cytosol] + phosphate [cytosol] + Taurine [cytosol]. taurine transport via ABC system, periplasmatic (EC 3.6.3.36), no gene assigned.
- Thiamin [extracellular space] ⇌ Thiamin [periplasm]. Thiamin diffusion extracellular to periplasm, no gene assigned.
- H+ [cytosol] + Thiamin [periplasm] ⇌ H+ [periplasm] + Thiamin [cytosol]. Thiamine Transport in via Proton Antiport, periplasmatic, no gene assigned.
- Trehalose [extracellular space] ⇌ Trehalose [periplasm]. Trehalose diffusion extracellular to periplasm, no gene assigned.
- Phosphoenolpyruvate [cytosol] + Trehalose [periplasm] → Pyruvate [cytosol] + alpha,alpha-Trehalose 6-phosphate [cytosol]. trehalose transport via PEP:Pyr PTS, periplasmatic (EC 2.7.1.69), no gene assigned.
- L-tryptophan [extracellular space] ⇌ L-tryptophan [periplasm]. L-tryptophan diffusion extracellular to periplasm, no gene assigned.
- H+ [periplasm] + L-tryptophan [periplasm] ⇌ H+ [cytosol] + L-tryptophan [cytosol]. L-tryptophan reversible transport via proton symport, periplasmatic, no gene assigned.
- thiosulfate(2-) [extracellular space] ⇌ thiosulfate(2-) [periplasm]. thiosulfate(2-) diffusion extracellular to periplasm, no gene assigned.
- ATP [cytosol] + H2O [cytosol] + thiosulfate(2-) [periplasm] → ADP [cytosol] + H+ [cytosol] + phosphate [cytosol] + thiosulfate(2-) [cytosol]. thiosulfate transport via ABC system, periplasmatic (EC 3.6.3.25), no gene assigned.
- tetradecanoate (n-C14:0) [extracellular space] ⇌ tetradecanoate (n-C14:0) [periplasm]. tetradecanoate (n-C14:0) diffusion extracellular to periplasm, no gene assigned.
- H+ [periplasm] + tetradecanoate (n-C14:0) [periplasm] → H+ [cytosol] + tetradecanoate (n-C14:0) [cytosol]. Tetradecanoate transport via proton symport, periplasmatic, no gene assigned.
- L-tyrosine [extracellular space] ⇌ L-tyrosine [periplasm]. L-tyrosine diffusion extracellular to periplasm, no gene assigned.
- H+ [periplasm] + L-tyrosine [periplasm] ⇌ H+ [cytosol] + L-tyrosine [cytosol]. L-tyrosine reversible transport via proton symport, periplasmatic, no gene assigned.
- uracil [extracellular space] ⇌ uracil [periplasm]. uracil diffusion extracellular to periplasm, no gene assigned.
- H+ [periplasm] + uracil [periplasm] → H+ [cytosol] + uracil [cytosol]. uracil transport in via proton symport, periplasmatic, no gene assigned.
- L-valine [extracellular space] ⇌ L-valine [periplasm]. L-valine diffusion extracellular to periplasm, no gene assigned.
- H+ [periplasm] + L-valine [periplasm] ⇌ H+ [cytosol] + L-valine [cytosol]. L-valine reversible transport via proton symport, periplasmatic, no gene assigned.
- Xanthine [extracellular space] ⇌ Xanthine [periplasm]. Xanthine diffusion extracellular to periplasm, no gene assigned.
- H+ [periplasm] + Xanthine [periplasm] → H+ [cytosol] + Xanthine [cytosol]. xanthine transport in via proton symport, periplasmatic, no gene assigned.